One subsystem of 157 (SBRG/bigg_models), a genome-scale metabolic model of an organism or community that the file does not name: 22 reactions and 23 genes.

1. Alanyl-tRNA synthetase, EC 6.1.1.7
   L-Alanine + tRNA(Ala) + ATP → AMP + L-Alanyl-tRNA(Ala) + Diphosphate  (cytosol)
   Genes: NRG857_13190

2. Arginyl-tRNA synthetase, EC 6.1.1.19
   tRNA(Arg) + L-Arginine + ATP → AMP + Diphosphate + L-Arginyl-tRNA(Arg)  (cytosol)
   Genes: NRG857_09405

3. Asparaginyl-tRNA synthetase, EC 6.1.1.22
   tRNA(Asn) + L-Asparagine + ATP → AMP + L-Asparaginyl-tRNA(Asn) + Diphosphate  (cytosol)
   Genes: NRG857_04250

4. Aspartyl-tRNA synthetase, EC 6.1.1.12, 6.1.1.23
   tRNA(Asp) + ATP + L-Aspartate → AMP + Diphosphate + L-Aspartyl-tRNA(Asp)  (cytosol)
   Genes: NRG857_09355

5. Cysteinyl-tRNA synthetase, EC 6.1.1.15, 6.1.1.16
   L-Cysteine + tRNA(Cys) + ATP → AMP + L-Cysteinyl-tRNA(Cys) + Diphosphate  (cytosol)
   Genes: NRG857_02495

6. Glutaminyl-tRNA synthetase, EC 6.1.1.18
   L-Glutamine + ATP + tRNA(Gln) → AMP + Diphosphate + L-Glutaminyl-tRNA(Gln)  (cytosol)
   Genes: NRG857_03070

7. Glycyl-tRNA synthetase, EC 6.1.1.14
   Glycine + tRNA(Gly) + ATP → AMP + Glycyl-tRNA(Gly) + Diphosphate  (cytosol)
   Genes: NRG857_17715 and NRG857_17720

8. Histidyl-tRNA synthetase, EC 6.1.1.21
   L-Histidine + tRNA(His) + ATP → L-Histidyl-tRNA(His) + AMP + Diphosphate  (cytosol)
   Genes: NRG857_12510

9. Isoleucyl-tRNA synthetase, EC 6.1.1.5
   L-Isoleucine + ATP + tRNA(Ile) → AMP + L-Isoleucyl-tRNA(Ile) + Diphosphate  (cytosol)
   Genes: NRG857_00125

10. Leucyl-tRNA synthetase, EC 6.1.1.4
   L-Leucine + tRNA(Leu) + ATP → AMP + L-Leucyl-tRNA(Leu) + Diphosphate  (cytosol)
   Genes: NRG857_02925

11. Lysyl-tRNA synthetase, EC 6.1.1.6
   tRNA(Lys) + L-Lysine + ATP → AMP + Diphosphate + L-Lysine-tRNA (Lys)  (cytosol)
   Genes: NRG857_14185 or NRG857_14185

12. Methionyl-tRNA synthetase, EC 6.1.1.10
   ATP + L-Methionine + tRNA(Met) → AMP + Diphosphate + L-Methionyl-tRNA (Met)  (cytosol)
   Genes: NRG857_10730

13. Methionyl-tRNA formyltransferase, EC 2.1.2.9
   L-Methionyl-tRNA (Met) + 10-Formyltetrahydrofolate → 5,6,7,8-Tetrahydrofolate + H+ + N-Formylmethionyl-tRNA  (cytosol)
   Genes: NRG857_16285

14. Phenylalanyl-tRNA synthetase, EC 6.1.1.20
   L-Phenylalanine + tRNA(Phe) + ATP → AMP + Diphosphate + L-Phenylalanyl-tRNA(Phe)  (cytosol)
   Genes: NRG857_08585 and NRG857_08590

15. Prolyl-tRNA synthetase, EC 6.1.1.15
   tRNA(Pro) + L-Proline + ATP → L-Prolyl-tRNA(Pro) + AMP + Diphosphate  (cytosol)
   Genes: NRG857_00995

16. Seryl-tRNA synthetase, EC 6.1.1.11
   L-Serine + tRNA(Ser) + ATP → AMP + L-Seryl-tRNA(Ser) + Diphosphate  (cytosol)
   Genes: NRG857_04075

17. Seryl-tRNA synthetase (selenocystein), EC 6.1.1.11
   tRNA(SeCys) + L-Serine + ATP → AMP + Diphosphate + L-Seryl-tRNA(Sec)  (cytosol)
   Genes: NRG857_04075

18. Selenocysteine synthase, EC 2.9.1.1
   L-Seryl-tRNA(Sec) + Selenophosphate → L-Selenocysteinyl-tRNA(Sec) + H+ + Phosphate  (cytosol)
   Genes: NRG857_17870

19. Threonyl-tRNA synthetase, EC 6.1.1.3
   tRNA(Thr) + ATP + L-Threonine → AMP + Diphosphate + L-Threonyl-tRNA(Thr)  (cytosol)
   Genes: NRG857_08615

20. Tryptophanyl-tRNA synthetase, EC 6.1.1.2
   ATP + L-Tryptophan + tRNA(Trp) → AMP + Diphosphate + L-Tryptophanyl-tRNA(Trp)  (cytosol)
   Genes: NRG857_16750

21. Tyrosyl-tRNA synthetase, EC 6.1.1.1
   L-Tyrosine + ATP + tRNA(Tyr) → L-Tyrosyl-tRNA(Tyr) + Diphosphate + AMP  (cytosol)
   Genes: NRG857_08205

22. Valyl-tRNA synthetase, EC 6.1.1.9
   tRNA(Val) + L-Valine + ATP → AMP + Diphosphate + L-Valyl-tRNA(Val)  (cytosol)
   Genes: NRG857_21655

Genes: NRG857_13190, NRG857_09405, NRG857_04250, NRG857_09355, NRG857_02495, NRG857_16285, NRG857_03070, NRG857_17715, NRG857_17720, NRG857_12510, NRG857_00125, NRG857_02925, NRG857_14185, NRG857_10730, NRG857_08585, NRG857_08590, NRG857_00995, NRG857_04075, NRG857_17870, NRG857_08615, NRG857_16750, NRG857_08205, NRG857_21655

Subsystem: tRNA Charging